One subsystem of 515621.3 (emmamglass/PATHGENN), a genome-scale metabolic model of Clostridium botulinum Ba4 str. 657: 25 reactions and 53 genes.
The model file names no subsystems; reactions are grouped by the subsystem or pathway that their identifiers have in BiGG, VMH, KEGG or MetaCyc, so a group may be only a fragment of its pathway.
The model names genes by KEGG entries, such as egv:EGCR1_17760. These are probably homologs, not this organism's own genes.

1. 5-Aminopentanoate:lipoate oxidoreductase (cyclizing), EC 1.21.4.1
   (R)-Lipoic acid + 5-Aminopentanoate ⇌ D-Proline + Dihydrolipoate  (cytosol)
   Genes: egv:EGCR1_17760 or vao:FA707_05395 or cbi:CLJ_B2707 or cbb:CLD_2158 or cbi:CLJ_B2705 or ccha:ELD05_12230 or toc:Toce_1679 or cbi:CLJ_B2691 or cba:CLB_2328

2. 4-Aminobutyraldehyde:NAD+ oxidoreductase, EC 1.2.1.3
   4-Aminobutanal + H2O + NADP ⇌ GABA + NADPH + 2 H+  (cytosol)
   Genes: cbi:CLJ_B1148

3. 1-pyrroline dehydrogenase, EC 1.2.1.-, 1.2.1.19, 1.2.1.3
   H2O + NAD + 4-Aminobutanal ⇌ NADH + 2 H+ + GABA  (cytosol)
   Genes: cbi:CLJ_B1148

4. rxn05124, EC 1.4.3.-, 1.4.3.M3
   O2 + gamma-L-Glutamylputrescine + H2O → gamma-glutamyl-gamma-butyraldehyde + H2O2 + NH3  (cytosol)
   Genes: bac:BamMC406_5161 or btt:HD73_0482

5. Creatinine iminohydrolase, EC 3.5.4.1, 3.5.4.21
   Creatinine + H2O + H+ ⇌ N-Methylhydantoin + NH3  (cytosol)
   Genes: loki:Lokiarch_40350 or nma:NMA1129 or cbi:CLJ_B2277

6. Urea-1-carboxylate amidohydrolase, EC 3.5.1.54
   Allophanate + H2O + 3 H+ → 2 CO2 + 2 NH3  (cytosol)
   Genes: ndp:E2C04_14660

7. L-erythro-4-Hydroxyglutamate:2-oxoglutarate aminotransferase, EC 2.6.1.1, 2.6.1.23
   (2S,4R)-2-amino-4-hydroxypentanedioate + 2-Oxoglutarate ⇌ (2R)-2-hydroxy-4-oxopentanedioate + L-Glutamate  (cytosol)
   Genes: pho:PH0771 or cbi:CLJ_B2623 or pbs:Plabr_3956 or cbi:CLJ_B1982 or cbi:CLJ_B1059

8. Amino-Acid N-Acetyltransferase, EC 2.3.1.1
   Acetyl-CoA + L-Glutamate → N-Acetyl-L-glutamate + CoA + H+  (cytosol)
   Genes: bsr:I33_2140 or dsy:DSY1415 or ade:Adeh_1022

9. Acetyl-Coa:Putrescine N-Acetyltransferase, EC 2.3.1.57
   Putrescine + Acetyl-CoA → N-Acetylputrescine + CoA + H+  (cytosol)
   Genes: sbx:CA265_07995 or cat:CA2559_12768 or cbi:CLJ_B2137 or kpf:IX53_01195 or cbv:U729_2398 or cbi:CLJ_B1215 or paln:B0W48_16205 or bun:Bun01g_24870 or jpo:G7058_08700 or vir:X953_07010 or bsan:CHH28_07110

10. N-Acetylputrescine:oxygen, EC 1.4.3.4
   N-Acetylputrescine + H2O + O2 → NH3 + H2O2 + N4-Acetylaminobutanal  (cytosol)
   Genes: cbi:CLJ_B1237

11. N4-Acetylaminobutanal:NAD+ oxidoreductase, EC 1.2.1.3
   N4-Acetylaminobutanal + H2O + NAD ⇌ 4-Acetamidobutanoate + NADH + 2 H+  (cytosol)
   Genes: cbi:CLJ_B1148

12. ARGININE-DEIMINASE-RXN, EC 3.5.3.6
   H2O + L-Arginine → Citrulline + NH3  (cytosol)
   Genes: cbi:CLJ_B1694 or cbi:CLJ_B0099

13. Atp:L-Arginine Nomega-Phosphotransferase, EC 2.7.3.3
   ATP + L-Arginine ⇌ Phosphoarginine + ADP + H+  (cytosol)
   Genes: nsa:Nitsa_0767

14. carbamoyl-phosphate:N2-acetyl-L-ornithine carbamoyltransferase, EC 2.1.3.9
   N-Acetylornithine + Carbamoylphosphate → N-Acetyl-L-citrulline + Phosphate + H+  (cytosol)
   Genes: bpj:B2904_orf2101

15. L-Ornithine Ammonia-Lyase (Cyclizing; L-Proline-Forming), EC 4.3.1.12
   Ornithine → L-Proline + NH3  (cytosol)
   Genes: cbi:CLJ_B2805

16. Proline Racemase, EC 5.1.1.4
   L-Proline → D-Proline  (cytosol)
   Genes: cbi:CLJ_B2701 or apra:G3A50_21160 or hdi:HDIA_0807

17. 1-pyrroline-5-carboxylate reductase, EC 1.5.1.2
   NADP + L-Proline ⇌ 1-Pyrroline-5-carboxylate + NADPH + 2 H+  (cytosol)
   Genes: cbi:CLJ_B3454 or fpla:A4U99_07255

18. 1-pyrroline-5-carboxylate reductase, EC 1.5.1.2
   NAD + L-Proline ⇌ NADH + 2 H+ + 1-Pyrroline-5-carboxylate  (cytosol)
   Genes: cbi:CLJ_B3454 or fpla:A4U99_07255

19. Creatinine amidohydrolase, EC 3.5.2.10
   Creatinine + H2O ⇌ Creatine  (cytosol)
   Genes: cbi:CLJ_B3714 or crs:FQB35_12790 or cbi:CLJ_0028

20. ARGDC, EC 4.1.1.19
   L-Arginine + H+ ⇌ Agmatine + CO2  (cytosol)
   Genes: cbi:CLJ_B3383

21. AGMATINE-DEIMINASE-RXN, EC 3.5.3.12
   H2O + Agmatine → N-Carbamoylputrescine + NH3  (cytosol)
   Genes: cbi:CLJ_B0937

22. HPROa, EC 1.5.1.2
   trans-4-Hydroxy-L-proline + NAD ⇌ 3-Hydroxy-L-1-pyrroline-5-carboxylate + NADH + 2 H+  (cytosol)
   Genes: cbi:CLJ_B3454 or fpla:A4U99_07255

23. L-hydroxyproline dehydrogenase (NADP), EC 1.5.1.2
   NADP + trans-4-Hydroxy-L-proline ⇌ NADPH + 2 H+ + 3-Hydroxy-L-1-pyrroline-5-carboxylate  (cytosol)
   Genes: cbi:CLJ_B3454 or fpla:A4U99_07255

24. Carbamoyl-phosphate:L-ornithine carbamoyltransferase, EC 2.1.3.3
   Ornithine + Carbamoylphosphate → Phosphate + H+ + Citrulline  (cytosol)
   Genes: cbi:CLJ_B2823

25. 4-Guanidinobutanamide amidohydrolase, EC 3.5.1.4
   4-Guanidinobutanamide + H2O → 4-Guanidinobutanoate + NH3  (cytosol)
   Genes: lagg:B0E33_10030

Subsystem: Arginine and proline metabolism